One subsystem of gapfilled_cpd00017_c0 (C-CoMP-STC/GEM-mit1002), a genome-scale metabolic model of an organism or community that the file does not name: 3 reactions and 3 genes.
The model file names no subsystems; reactions are grouped by the subsystem or pathway that their identifiers have in BiGG, VMH, KEGG or MetaCyc, so a group may be only a fragment of its pathway.

1. alanine racemase, EC 5.1.1.1
   L-Alanine <-> D-Alanine  (cytosol)
   Genes: 527

2. D-Alanine:2-oxoglutarate aminotransferase, EC 2.6.1.21
   2-Oxoglutarate + D-Alanine <-> Pyruvate + D-Glutamate  (cytosol)
   Genes: 2211

3. D-AlanineD-Alanine ligase (ADP-forming), EC 6.3.2.4
   ATP + 2 D-Alanine -> ADP + Phosphate + H+ + Ala-Ala  (cytosol)
   Genes: 2920

Subsystem: D-Alanine metabolism